Cardiolipin Biosynthesis CL(20:2(11Z,14Z)/16:0/20:3(11Z,14Z,17Z)/20:4(5Z,8Z,11Z,14Z)) (SMP0220731)

Organism: Homo sapiens
Category: Metabolite Pathway / Metabolic

Reactions among these elements
1. Dihydroxyacetone phosphate + NADH => Glycerol 3-phosphate + NAD; catalyst: Glycerol-3-phosphate dehydrogenase [NAD(+)], cytoplasmic (GPD1)
2. Eicosadienoyl-CoA + Glycerol 3-phosphate => Coenzyme A + LysoPA(20:2(11Z,14Z)/0:0); catalyst: Glycerol-3-phosphate acyltransferase (GPAM)

Proteins
Glycerol-3-phosphate dehydrogenase [NAD(+)], cytoplasmic (GPD1, P21695); 1-Acyl-sn-glycerol-3-phosphate acyltransferase epsilon (AGPAT5, Q9NUQ2); Phosphatidate cytidylyltransferase 2 (CDS2, O95674); CDP-diacylglycerol--glycerol-3-phosphate 3-phosphatidyltransferase, mitochondrial (PGS1, Q32NB8); Phosphatidylglycerophosphatase and protein-tyrosine phosphatase 1 (PTPMT1, Q8WUK0); Cardiolipin synthase (CRLS1, Q9UJA2); Glycerol-3-phosphate acyltransferase

Genes in the diagram
GPAM

Metabolites
Coenzyme A; Cytidine monophosphate; Cytidine triphosphate; Dihydroxyacetone phosphate; Eicosadienoyl-CoA; Glycerol 3-phosphate; Hydrogen Ion; LysoPA(20:2(11Z,14Z)/0:0); NAD; NADH; PA(20:2(11Z,14Z)/16:0); PG(16:0/16:0); Phosphate; Pyrophosphate; Water

Description
Cardiolipin (CL) is an important component of the inner mitochondrial membrane where it constitutes about 20% of the total lipid composition. It is essential for the optimal function of numerous enzymes that are involved in mitochondrial energy metabolism (Wikipedia). Cardiolipin biosynthesis occurs mainly in the mitochondria, but there also exists an alternative synthesis route for CDP-diacylglycerol that takes place in the endoplasmic reticulum. This second route may supplement this pathway. All membrane-localized enzymes are coloured dark green in the image. First, dihydroxyacetone phosphate (or glycerone phosphate) from glycolysis is used by the cytosolic enzyme glycerol-3-phosphate dehydrogenase [NAD(+)] to synthesize sn-glycerol 3-phosphate. Second, the mitochondrial outer membrane enzyme glycerol-3-phosphate acyltransferase esterifies an acyl-group to the sn-1 position of sn-glycerol 3-phosphate to form 1-acyl-sn-glycerol 3-phosphate (lysophosphatidic acid or LPA). Third, the enzyme 1-acyl-sn-glycerol-3-phosphate acyltransferase converts LPA into phosphatidic acid (PA or 1,2-diacyl-sn-glycerol 3-phosphate) by esterifying an acyl-group to the sn-2 position of the glycerol backbone. PA is then transferred to the inner mitochondrial membrane to continue cardiolipin synthesis. Fourth, magnesium-dependent phosphatidate cytidylyltransferase catalyzes the conversion of PA into CDP-diacylglycerol. Fifth, CDP-diacylglycerol--glycerol-3-phosphate 3-phosphatidyltransferase synthesizes phosphatidylglycerophosphate (PGP). Sixth, phosphatidylglycerophosphatase and protein-tyrosine phosphatase dephosphorylates PGP to form phosphatidylglycerol (PG). Last, cardiolipin synthase catalyzes the synthesis of cardiolipin by transferring a phosphatidyl group from a second CDP-diacylglycerol to PG. It requires a divalent metal cation cofactor.

References
PMID 16678169, PMID 21173190, PMID 22409430, PMID 18238778, PMID 16460752, PMID 24549054, PMID 7772607, PMID 14702039, PMID 17974005